38289.55 (emmamglass/Bacterial_Pathogens_GENRE_Database): Phenylalanine metabolism
Organism: Corynebacterium jeikeium
11 reactions and 26 genes.
The model file names no subsystems; reactions are grouped by the subsystem or pathway that their identifiers have in BiGG, VMH, KEGG or MetaCyc, so a group may be only a fragment of its pathway.
The model names genes by KEGG entries, such as cdrk:B9W14_03570. These are probably homologs, not this organism's own genes.

1. Phenylpropanoate:NAD+ delta2-oxidoreductase, EC 1.3.1.31
   (E)-Cinnamate + NADH + H+ <-> Phenylpropanoate + NAD  (cytosol)
   Genes: cdrk:B9W14_03570

2. 2-phenylacetamide amidohydrolase, EC 3.5.1.4
   2-Phenylacetamide + H2O + H+ <-> PACT + NH3  (cytosol)
   Genes: coa:DR71_993 or coa:DR71_809 or lagg:B0E33_10030

3. Phenylacetate-Coa Ligase, EC 6.2.1.30
   ATP + CoA + PACT -> Phenylacetyl-CoA + PPi + AMP + 2 H+  (cytosol)
   Genes: dov:DSCO28_35770 or dwd:DSCW_47150

4. Phenylacetyl-Coa:Oxygen Oxidoreductase (1,2-Epoxidizing), EC 1.14.13.149
   NADPH + O2 + H+ + Phenylacetyl-CoA -> 2-(1,2-Epoxy-1,2-dihydrophenyl)acetyl-CoA + H2O + NADP  (cytosol)
   Genes: npn:JI59_20045 or agd:FRZ59_11380 or svi:Svir_26490 or dga:DEGR_02180

5. N-Benzoylglycine amidohydrolase, EC 3.5.1.32
   Hippurate + H2O <-> Glycine + Benzoate  (cytosol)
   Genes: ead:OV14_b0522 or spe:Spro_3206 or care:LT85_2499

6. 3-Hydroxyadipyl-Coa Dehydrogenase, EC 1.1.1.157, 1.1.1.35
   (3S)-3-Hydroxyadipyl-CoA + NAD <-> 3-Oxoadipyl-CoA + NADH + H+  (cytosol)
   Genes: coa:DR71_442 or coa:DR71_927

7. Phenylalanine Transaminase, EC 2.6.1.1, 2.6.1.5, 2.6.1.57
   L-Glutamate + Phenylpyruvate <-> 2-Oxoglutarate + L-Phenylalanine  (cytosol)
   Genes: pdl:Pyrde_0918 or coa:DR71_370 or coa:DR71_1190 or coa:DR71_240

8. Caffeoyl-CoA O-methyltransferase, EC 2.1.1.104
   Caffeoyl-CoA + S-Adenosyl-L-methionine <-> Feruloyl-CoA + S-Adenosyl-homocysteine + H+  (cytosol)
   Genes: aym:YM304_06900 or cwo:Cwoe_3051

9. 2,3-Dehydroadipyl-Coa Hydratase, EC 4.2.1.17
   (3S)-3-Hydroxyadipyl-CoA <-> 5-Carboxy-2-pentenoyl-CoA + H2O  (cytosol)
   Genes: coa:DR71_550 or coa:DR71_888 or coa:DR71_638 or dex:HWD60_13890 or coa:DR71_927

10. 3-oxo-5,6-dehydrosuberyl-CoA thiolase, EC 2.3.1.16
   (5Z)-7-carboxy-3-oxohept-5-enoyl-CoA + CoA <-> Acetyl-CoA + 5-Carboxy-2-pentenoyl-CoA  (cytosol)
   Genes: coa:DR71_500

11. 2-(1,2-Epoxy-1,2-Dihydrophenyl)Acetyl-Coa Isomerase, EC 5.3.3.18
   2-Oxepin-2(3H)-ylideneacetyl-CoA -> 2-(1,2-Epoxy-1,2-dihydrophenyl)acetyl-CoA  (cytosol)
   Genes: coa:DR71_500